YL2 (AGStecher/OMM12-Resource): stearate biosynthesis I (animals and fungi)
Organism: Bifidobacterium animalis
47 reactions and 4 genes.

reaction | equation | compartment | EC | gene rule | PMID
Butanoate:CoA ligase (AMP-forming) | ATP + CoA + Butyrate -> H+ + AMP + PPi + Butyryl-CoA | cytosol | 6.2.1.2, 6.2.1.3 | QQQ90106_1 or QQQ90218_1 or QQQ90768_1 or QQQ90980_1 | -
FACOAL140(ISO) | ATP + CoA + fa1 -> AMP + PPi + fa1coa | cytosol | 6.2.1.2, 6.2.1.3 | QQQ90106_1 or QQQ90218_1 or QQQ90768_1 or QQQ90980_1 | -
FACOAL150(anteiso) | ATP + CoA + fa4 -> AMP + PPi + fa4coa | cytosol | 6.2.1.2, 6.2.1.3 | QQQ90106_1 or QQQ90218_1 or QQQ90768_1 or QQQ90980_1 | -
FACOAL150(ISO) | ATP + CoA + fa3 -> AMP + PPi + fa3coa | cytosol | 6.2.1.2, 6.2.1.3 | QQQ90106_1 or QQQ90218_1 or QQQ90768_1 or QQQ90980_1 | -
FACOAL160(ISO) | ATP + CoA + fa6 -> AMP + PPi + fa6coa | cytosol | 6.2.1.2, 6.2.1.3 | QQQ90106_1 or QQQ90218_1 or QQQ90768_1 or QQQ90980_1 | -
FACOAL170(anteiso) | ATP + CoA + fa12 -> AMP + PPi + fa12coa | cytosol | 6.2.1.2, 6.2.1.3 | QQQ90106_1 or QQQ90218_1 or QQQ90768_1 or QQQ90980_1 | -
FACOAL170(ISO) | ATP + CoA + fa11 -> AMP + PPi + fa11coa | cytosol | 6.2.1.2, 6.2.1.3 | QQQ90106_1 or QQQ90218_1 or QQQ90768_1 or QQQ90980_1 | -
fatty-acid-CoA ligase (decanoate transport via vectoral Co-A coupling) | ATP [cytosol] + CoA [cytosol] + H+ [extracellular space] + Decanoate [extracellular space] -> 2 H+ [cytosol] + AMP [cytosol] + PPi [cytosol] + Decanoyl-CoA [cytosol] | several | 6.2.1.2, 6.2.1.3 | QQQ90106_1 or QQQ90218_1 or QQQ90768_1 or QQQ90980_1 | -
decanoyl-CoA hydrolase | H2O + Decanoyl-CoA -> H+ + CoA + Decanoate | cytosol | 3.1.2.2 | - | -
fatty-acid--CoA ligase (decanoate), peroxisomal | ATP + CoA + Decanoate -> H+ + AMP + PPi + Decanoyl-CoA | cytosol | 6.2.1.2, 6.2.1.3 | QQQ90106_1 or QQQ90218_1 or QQQ90768_1 or QQQ90980_1 | -
fatty-acid-CoA ligase (dodecanoate transport via vectoral Co-A coupling) | ATP [cytosol] + CoA [cytosol] + H+ [extracellular space] + ddca [extracellular space] -> 2 H+ [cytosol] + AMP [cytosol] + PPi [cytosol] + Lauroyl-CoA [cytosol] | several | 6.2.1.2, 6.2.1.3 | QQQ90106_1 or QQQ90218_1 or QQQ90768_1 or QQQ90980_1 | -
lauroyl-CoA hydrolase | H2O + Lauroyl-CoA -> H+ + CoA + ddca | cytosol | 3.1.2.2 | - | -
acyl-coenzyme A ligase | ATP + CoA + ddca -> H+ + AMP + PPi + Lauroyl-CoA | cytosol | 6.2.1.2, 6.2.1.3 | QQQ90106_1 or QQQ90218_1 or QQQ90768_1 or QQQ90980_1 | -
fatty-acid-CoA ligase (tetradecanoate transport via vectoral Co-A coupling) | ATP [cytosol] + CoA [cytosol] + H+ [extracellular space] + Myristic acid [extracellular space] -> 2 H+ [cytosol] + AMP [cytosol] + PPi [cytosol] + Myristoyl-CoA [cytosol] | several | 6.2.1.2, 6.2.1.3 | QQQ90106_1 or QQQ90218_1 or QQQ90768_1 or QQQ90980_1 | -
myristoyl-CoA hydrolase | H2O + Myristoyl-CoA -> H+ + CoA + Myristic acid | cytosol | 3.1.2.2 | - | -
acyl-coenzyme A ligase | ATP + CoA + Myristic acid -> H+ + AMP + PPi + Myristoyl-CoA | cytosol | 6.2.1.2, 6.2.1.3 | QQQ90106_1 or QQQ90218_1 or QQQ90768_1 or QQQ90980_1 | -
fatty-acid-CoA ligase (tetradecenoate transport via vectoral Co-A coupling) | ATP [cytosol] + CoA [cytosol] + H+ [extracellular space] + tetradecenoate [extracellular space] -> H+ [cytosol] + AMP [cytosol] + PPi [cytosol] + Tetradecenoyl-CoA [cytosol] | several | 6.2.1.2, 6.2.1.3 | QQQ90106_1 or QQQ90218_1 or QQQ90768_1 or QQQ90980_1 | -
fatty-acid-CoA ligase (hexadecanoate transport via vectoral Co-A coupling) | ATP [cytosol] + CoA [cytosol] + H+ [extracellular space] + Palmitate [extracellular space] -> 2 H+ [cytosol] + AMP [cytosol] + PPi [cytosol] + Palmitoyl-CoA [cytosol] | several | 6.2.1.2, 6.2.1.3 | QQQ90106_1 or QQQ90218_1 or QQQ90768_1 or QQQ90980_1 | -
Palmitoyl-CoA hydrolase | H2O + Palmitoyl-CoA -> H+ + CoA + Palmitate | cytosol | 3.1.2.2 | - | -
Palmitate:CoA ligase (AMP-forming) | ATP + CoA + Palmitate -> H+ + AMP + PPi + Palmitoyl-CoA | cytosol | 6.2.1.2, 6.2.1.3 | QQQ90106_1 or QQQ90218_1 or QQQ90768_1 or QQQ90980_1 | -
fatty-acid-CoA ligase (hexadecenoate transport via vectoral Co-A coupling) | ATP [cytosol] + CoA [cytosol] + H+ [extracellular space] + hexadecenoate [extracellular space] -> H+ [cytosol] + AMP [cytosol] + PPi [cytosol] + Hexadecenoyl-CoA [cytosol] | several | 6.2.1.2, 6.2.1.3 | QQQ90106_1 or QQQ90218_1 or QQQ90768_1 or QQQ90980_1 | -
fatty-acid-CoA ligase (octadecanoate transport via vectoral Co-A coupling) | ATP [cytosol] + CoA [cytosol] + H+ [extracellular space] + ocdca [extracellular space] -> 2 H+ [cytosol] + AMP [cytosol] + PPi [cytosol] + strcoa [cytosol] | several | 6.2.1.2, 6.2.1.3 | QQQ90106_1 or QQQ90218_1 or QQQ90768_1 or QQQ90980_1 | -
Stearoyl-CoA hydrolase | H2O + strcoa -> H+ + CoA + ocdca | cytosol | 3.1.2.2 | - | -
acyl-coenzyme A ligase | ATP + CoA + ocdca -> H+ + AMP + PPi + strcoa | cytosol | 6.2.1.2, 6.2.1.3 | QQQ90106_1 or QQQ90218_1 or QQQ90768_1 or QQQ90980_1 | -
fatty-acid-CoA ligase (octadecenoate transport via vectoral Co-A coupling) | ATP [cytosol] + CoA [cytosol] + H+ [extracellular space] + octadecenoate [extracellular space] -> H+ [cytosol] + AMP [cytosol] + PPi [cytosol] + Octadecenoyl-CoA [cytosol] | several | 6.2.1.2, 6.2.1.3 | QQQ90106_1 or QQQ90218_1 or QQQ90768_1 or QQQ90980_1 | -
fatty-acid-CoA ligase (hexanoate transport via vectoral Co-A coupling) | ATP [cytosol] + CoA [cytosol] + H+ [extracellular space] + Hexanoate [extracellular space] -> 2 H+ [cytosol] + AMP [cytosol] + PPi [cytosol] + Hexanoyl-CoA [cytosol] | several | 6.2.1.2, 6.2.1.3 | QQQ90106_1 or QQQ90218_1 or QQQ90768_1 or QQQ90980_1 | -
fatty-acid-CoA ligase (octanoate transport via vectoral Co-A coupling) | ATP [cytosol] + CoA [cytosol] + H+ [extracellular space] + octanoate [extracellular space] -> 2 H+ [cytosol] + AMP [cytosol] + PPi [cytosol] + Octanoyl-CoA [cytosol] | several | 6.2.1.2, 6.2.1.3 | QQQ90106_1 or QQQ90218_1 or QQQ90768_1 or QQQ90980_1 | -
octanoyl-CoA ligase | ATP + CoA + octanoate -> H+ + AMP + PPi + Octanoyl-CoA | cytosol | 6.2.1.2, 6.2.1.3 | QQQ90106_1 or QQQ90218_1 or QQQ90768_1 or QQQ90980_1 | -
fatty-acid--CoA ligase (octadecynoate) | ATP + CoA + octadecynoate -> AMP + PPi + Octadecynoyl-CoA | cytosol | 6.2.1.2, 6.2.1.3 | QQQ90106_1 or QQQ90218_1 or QQQ90768_1 or QQQ90980_1 | -
fatty-acid--CoA ligase (Iso-C16:1) | ATP + CoA + Fatty acid (Iso-C16:1) <-> H+ + AMP + PPi + Iso-C16:1 CoA | cytosol | 6.2.1.2, 6.2.1.3 | QQQ90106_1 or QQQ90218_1 or QQQ90768_1 or QQQ90980_1 | -
fatty-acid--CoA ligase (anteiso-C17:1) | ATP + CoA + Fatty acid (Anteiso-C17:1) <-> H+ + AMP + PPi + Anteiso-C17:1 CoA | cytosol | 6.2.1.2, 6.2.1.3 | QQQ90106_1 or QQQ90218_1 or QQQ90768_1 or QQQ90980_1 | -
fatty-acid--CoA ligase (Iso-C17:1) | ATP + CoA + Fatty acid (Iso-C17:1) <-> H+ + AMP + PPi + Iso-C17:1 CoA | cytosol | 6.2.1.2, 6.2.1.3 | QQQ90106_1 or QQQ90218_1 or QQQ90768_1 or QQQ90980_1 | -
fatty-acid--CoA ligase (Iso-C14:0) | ATP + CoA + fa1 -> AMP + PPi + Iso-C14:0 CoA | cytosol | 6.2.1.2, 6.2.1.3 | QQQ90106_1 or QQQ90218_1 or QQQ90768_1 or QQQ90980_1 | -
fatty-acid--CoA ligase (anteiso-C15:0) | ATP + CoA + fa4 -> AMP + PPi + Anteiso-C15:0 CoA | cytosol | 6.2.1.2, 6.2.1.3 | QQQ90106_1 or QQQ90218_1 or QQQ90768_1 or QQQ90980_1 | -
fatty-acid--CoA ligase (Iso-C15:0) | ATP + CoA + fa3 -> AMP + PPi + Iso-C15:0 CoA | cytosol | 6.2.1.2, 6.2.1.3 | QQQ90106_1 or QQQ90218_1 or QQQ90768_1 or QQQ90980_1 | -
fatty-acid--CoA ligase (Iso-C16:0) | ATP + CoA + fa6 -> AMP + PPi + Iso-C16:0 CoA | cytosol | 6.2.1.2, 6.2.1.3 | QQQ90106_1 or QQQ90218_1 or QQQ90768_1 or QQQ90980_1 | -
fatty-acid--CoA ligase (Iso-C17:0) | ATP + CoA + fa11 -> AMP + PPi + Iso-C17:0 CoA | cytosol | 6.2.1.2, 6.2.1.3 | QQQ90106_1 or QQQ90218_1 or QQQ90768_1 or QQQ90980_1 | -
Icosanoyl-CoA hydrolase | H2O + Icosanoyl-CoA -> 2 H+ + CoA + Arachidic acid | cytosol | 3.1.2.2 | - | -
Oleoyl-CoA hydrolase | H2O + Oleoyl-CoA -> H+ + CoA + Oleate | cytosol | 3.1.2.2 | - | -
acyl coa transferase (c18:1(c9)) | ATP + CoA + Oleate -> H+ + AMP + PPi + cis-octadec-9-enoyl-coa | cytosol | 6.2.1.2, 6.2.1.3 | QQQ90106_1 or QQQ90218_1 or QQQ90768_1 or QQQ90980_1 | -
Linoleoyl-CoA hydrolase | H2O + Linoleoyl-CoA -> 2 H+ + CoA + Linoleate | cytosol | 3.1.2.2 | - | -
rxn11713 | H2O + alpha-Linolenoyl-CoA -> 2 H+ + CoA + Linolenate | cytosol | 3.1.2.2 | - | -
rxn11714 | H2O + (5Z,8Z,11Z,14Z,17Z)-Icosapentaenoyl-CoA -> 2 H+ + CoA + Eicosapentaenoic acid | cytosol | 3.1.2.2 | - | -
rxn11715 | H2O + (4Z,7Z,10Z,13Z,16Z,19Z)-Docosahexaenoyl-CoA -> 2 H+ + CoA + Docosahexaenoic acid | cytosol | 3.1.2.2 | - | -
rxn11716 | H2O + gamma-Linolenoyl-CoA -> 2 H+ + CoA + Gamolenic acid | cytosol | 3.1.2.2 | - | -
rxn11717 | H2O + 8,11,14-Icosatrienoyl-CoA -> 2 H+ + CoA + 8,11,14-Icosatrienoate | cytosol | 3.1.2.2 | - | -
rxn11718 | H2O + Arachidonyl-CoA -> 2 H+ + CoA + Arachidonate | cytosol | 3.1.2.2 | - | -

Genes: QQQ90106_1, QQQ90218_1, QQQ90768_1, QQQ90980_1